Murein Recycling in an organism or community that the file does not name
Subsystem of SRR9205560.asm1 (Gibbons-Lab/2021_microbiome_course_data), a genome-scale metabolic model of an organism or community that the file does not name. It holds 35 reactions and 17 genes.
The model file names no subsystems; reactions are grouped by the subsystem or pathway that their identifiers have in BiGG, VMH, KEGG or MetaCyc, so a group may be only a fragment of its pathway.

1. D-alanine-D-alanine dipeptidase, EC 3.4.13.22
   D-Alanyl-D-alanine + H2O => 2 D-Alanine  (cytosol)
   Genes: k141_125_356

2. L-alanyl-gamma-glutamate epimerase, EC 5.1.1.20
   L-alanine-D-glutamate <=> L-alanine-L-glutamate  (cytosol)

3. L-alanyl-gamma-L-glutamate peptidase, EC 3.4.13.18
   L-alanine-L-glutamate + H2O => L-Alanine + L-Glutamate  (cytosol)
   Genes: k141_166_119 or k141_63_131

4. Murein D,D-endopeptidase (murein3px4p) (periplasm)
   H2O + Two disacharide linked murein units, tripeptide crosslinked tetrapeptide (A2pm->D-ala) (middle of chain) => Two linked disacharide tetrapeptide and tripeptide murein units (uncrosslinked, middle of chain)  (periplasm)
   Genes: k141_156_204 or k141_63_148 or k141_8_55

5. Murein lytic transglycosylase (murein4p3p) (periplasm)
   Two linked disacharide tetrapeptide and tripeptide murein units (uncrosslinked, middle of chain) => N-Acetyl-D-glucosamine(anhydrous)N-Acetylmuramyl-tripeptide + N-Acetyl-D-glucosamine(anhydrous)N-Acetylmuramyl-tetrapeptide  (periplasm)
   Genes: k141_168_59 or k141_60_9 or k141_63_145

6. N-Acetyl-D-glucosamine(anhydrous)N-Acetylmuramyl-tripeptide amidase (periplasm)
   N-Acetyl-D-glucosamine(anhydrous)N-Acetylmuramyl-tripeptide + H2O => L-alanine-D-glutamate-meso-2,6-diaminoheptanedioate + N-Acetyl-D-glucosamine(anhydrous)N-Acetylmuramic acid  (periplasm)
   Genes: k141_106_106

7. GlcNAc-anhMurNAc transport in via proton symport (periplasm)
   N-Acetyl-D-glucosamine(anhydrous)N-Acetylmuramic acid [periplasm] + H+ [periplasm] => N-Acetyl-D-glucosamine(anhydrous)N-Acetylmuramic acid [cytosol] + H+ [cytosol]
   Genes: k141_125_270

8. N-Acetyl-D-glucosamine(anhydrous)N-Acetylmuramyl beta -1,4-N-acetylglucosaminidase
   N-Acetyl-D-glucosamine(anhydrous)N-Acetylmuramic acid + H2O => N-Acetyl-D-glucosamine + 1,6-anhydrous-N-Acetylmuramate  (cytosol)
   Genes: k141_125_222 or k141_15_53

9. N-acetylglucosamine kinase, EC 2.7.1.59
   N-Acetyl-D-glucosamine + ATP => N-Acetyl-D-glucosamine 6-phosphate + ADP + H+  (cytosol)

10. 1,6-anhydrous-N-Acetylmuramate kinase
   1,6-anhydrous-N-Acetylmuramate + ATP + H2O => N-acetylmuramate 6-phosphate + ADP + H+  (cytosol)

11. GlcNAc-anhMurNAc tripeptide transport in via proton symport (periplasm)
   N-Acetyl-D-glucosamine(anhydrous)N-Acetylmuramyl-tripeptide [periplasm] + H+ [periplasm] => N-Acetyl-D-glucosamine(anhydrous)N-Acetylmuramyl-tripeptide [cytosol] + H+ [cytosol]
   Genes: k141_125_270

12. N-Acetyl-D-glucosamine(anhydrous)N-Acetylmuramyl-tripeptide amidase
   N-Acetyl-D-glucosamine(anhydrous)N-Acetylmuramyl-tripeptide + H2O => L-alanine-D-glutamate-meso-2,6-diaminoheptanedioate + N-Acetyl-D-glucosamine(anhydrous)N-Acetylmuramic acid  (cytosol)
   Genes: k141_106_106

13. UDP-N-acetylmuramate:L-alanyl-gamma-D-glutamyl-meso-diaminopimelate ligase
   L-alanine-D-glutamate-meso-2,6-diaminoheptanedioate + ATP + UDP-N-acetylmuramate => ADP + H+ + Phosphate + UDP-N-acetylmuramoyl-L-alanyl-D-gamma-glutamyl-meso-2,6-diaminopimelate  (cytosol)
   Genes: k141_125_105

14. N-Acetyl-D-glucosamine(anhydrous)N-Acetylmuramyl-tripeptide beta -1,4-N-acetylglucosaminidase
   N-Acetyl-D-glucosamine(anhydrous)N-Acetylmuramyl-tripeptide + H2O => N-Acetyl-D-glucosamine + 1,6-anhydrous-N-Acetylmuramyl-tripeptide  (cytosol)
   Genes: k141_125_222 or k141_15_53

15. Anhydrous-N-Acetylmuramyl-tripeptide amidase
   1,6-anhydrous-N-Acetylmuramyl-tripeptide + H2O => L-alanine-D-glutamate-meso-2,6-diaminoheptanedioate + 1,6-anhydrous-N-Acetylmuramate  (cytosol)
   Genes: k141_106_106

16. N-Acetyl-D-glucosamine(anhydrous)N-Acetylmuramyl-tetrapeptide amidase (periplasm)
   N-Acetyl-D-glucosamine(anhydrous)N-Acetylmuramyl-tetrapeptide + H2O => L-alanine-D-glutamate-meso-2,6-diaminoheptanedioate-D-alanine + N-Acetyl-D-glucosamine(anhydrous)N-Acetylmuramic acid  (periplasm)
   Genes: k141_106_106

17. Tetrapeptide L,D-carboxypeptidase (periplasm)
   L-alanine-D-glutamate-meso-2,6-diaminoheptanedioate-D-alanine + H2O => L-alanine-D-glutamate-meso-2,6-diaminoheptanedioate + D-Alanine  (periplasm)
   Genes: k141_8_55

18. N-Acetyl-D-glucosamine(anhydrous)N-Acetylmuramyl-tetrapeptide L,D-carboxypeptidase (periplasmic)
   N-Acetyl-D-glucosamine(anhydrous)N-Acetylmuramyl-tetrapeptide + H2O => D-Alanine + N-Acetyl-D-glucosamine(anhydrous)N-Acetylmuramyl-tripeptide  (periplasm)
   Genes: k141_8_55

19. GlcNAc-anhMurNAc tetrapeptide transport in via proton symport (periplasm)
   N-Acetyl-D-glucosamine(anhydrous)N-Acetylmuramyl-tetrapeptide [periplasm] + H+ [periplasm] => N-Acetyl-D-glucosamine(anhydrous)N-Acetylmuramyl-tetrapeptide [cytosol] + H+ [cytosol]
   Genes: k141_125_270

20. N-Acetyl-D-glucosamine(anhydrous)N-Acetylmuramyl-tetrapeptide amidase
   N-Acetyl-D-glucosamine(anhydrous)N-Acetylmuramyl-tetrapeptide + H2O => L-alanine-D-glutamate-meso-2,6-diaminoheptanedioate-D-alanine + N-Acetyl-D-glucosamine(anhydrous)N-Acetylmuramic acid  (cytosol)
   Genes: k141_106_106

21. Tetrapeptide L,D-carboxypeptidase
   L-alanine-D-glutamate-meso-2,6-diaminoheptanedioate-D-alanine + H2O => L-alanine-D-glutamate-meso-2,6-diaminoheptanedioate + D-Alanine  (cytosol)
   Genes: k141_156_98

22. UDP-N-acetylmuramate:L-alanyl-gamma-D-glutamyl-meso-diaminopimelate-D-alanine ligase
   L-alanine-D-glutamate-meso-2,6-diaminoheptanedioate-D-alanine + ATP + UDP-N-acetylmuramate => ADP + H+ + Phosphate + UDP-N-acetylmuramoyl-L-alanyl-D-gamma-glutamyl-meso-2,6-diaminopimelate-D-alanine  (cytosol)
   Genes: k141_125_105

23. UDP-N-acetylmuramoyl-L-alanyl-D-gamma-glutamyl-meso-2,6-diaminopimelate-D-alanine L,D-carboxypeptidase
   H2O + UDP-N-acetylmuramoyl-L-alanyl-D-gamma-glutamyl-meso-2,6-diaminopimelate-D-alanine => D-Alanine + UDP-N-acetylmuramoyl-L-alanyl-D-gamma-glutamyl-meso-2,6-diaminopimelate  (cytosol)
   Genes: k141_156_98

24. N-Acetyl-D-glucosamine(anhydrous)N-Acetylmuramyl-tetrapeptide L,D-carboxypeptidase
   N-Acetyl-D-glucosamine(anhydrous)N-Acetylmuramyl-tetrapeptide + H2O => D-Alanine + N-Acetyl-D-glucosamine(anhydrous)N-Acetylmuramyl-tripeptide  (cytosol)
   Genes: k141_156_98

25. N-Acetyl-D-glucosamine(anhydrous)N-Acetylmuramyl-tetrapeptide beta -1,4-N-acetylglucosaminidase
   N-Acetyl-D-glucosamine(anhydrous)N-Acetylmuramyl-tetrapeptide + H2O => N-Acetyl-D-glucosamine + 1,6-anhydrous-N-Acetylmuramyl-tetrapeptide  (cytosol)
   Genes: k141_125_222 or k141_15_53

26. Anhydrous-N-Acetylmuramyl-tetrapeptide amidase
   1,6-anhydrous-N-Acetylmuramyl-tetrapeptide + H2O => L-alanine-D-glutamate-meso-2,6-diaminoheptanedioate-D-alanine + 1,6-anhydrous-N-Acetylmuramate  (cytosol)
   Genes: k141_106_106

27. Anhydrous-N-Acetylmuramyl-tetrapeptide L,D-carboxypeptidase
   1,6-anhydrous-N-Acetylmuramyl-tetrapeptide + H2O => D-Alanine + 1,6-anhydrous-N-Acetylmuramyl-tripeptide  (cytosol)
   Genes: k141_156_98

28. Murein D,D-endopeptidase (murein5px4p) (periplasm)
   H2O + Two disacharide linked murein units, pentapeptide crosslinked tetrapeptide (A2pm->D-ala) (middle of chain) => Two linked disacharide pentapeptide and tetrapeptide murein units (uncrosslinked, middle of chain)  (periplasm)
   Genes: k141_156_204 or k141_63_148 or k141_8_55

29. Murein D,D-endopeptidase (murein4px4px4p) (periplasm)
   H2O + Three disacharide linked murein units (tetrapeptide crosslinked tetrapeptide (A2pm->D-ala) & tetrapeptide corsslinked tetrapeptide (A2pm->D-ala)) (middle of chain) => Three disacharide linked murein units (tetrapeptide crosslinked tetrapeptide (A2pm->D-ala), one uncrosslinked tetrapaptide) (middle of chain)  (periplasm)
   Genes: k141_156_204 or k141_63_148 or k141_8_55

30. Murein lytic transglycosylase (murein4px4p4p) (periplasm)
   Three disacharide linked murein units (tetrapeptide crosslinked tetrapeptide (A2pm->D-ala), one uncrosslinked tetrapaptide) (middle of chain) => N-Acetyl-D-glucosamine(anhydrous)N-Acetylmuramyl-tetrapeptide + Two disacharide linked murein units, tetrapeptide corsslinked tetrapeptide (A2pm->D-ala) (middle of chain)  (periplasm)
   Genes: k141_168_59 or k141_60_9 or k141_63_145

31. Murein D,D-endopeptidase (murein4px4p) (periplasm)
   H2O + Two disacharide linked murein units, tetrapeptide corsslinked tetrapeptide (A2pm->D-ala) (middle of chain) => Two linked disacharide tetrapeptide murein units (uncrosslinked, middle of chain)  (periplasm)
   Genes: k141_156_204 or k141_63_148 or k141_8_55

32. Murein lytic transglycosylase (murein4p4p) (periplasm)
   Two linked disacharide tetrapeptide murein units (uncrosslinked, middle of chain) => 2 N-Acetyl-D-glucosamine(anhydrous)N-Acetylmuramyl-tetrapeptide  (periplasm)
   Genes: k141_168_59 or k141_60_9 or k141_63_145

33. Murein L,D-endopeptidase (murein3px3p) (periplasm)
   H2O + Two disacharide linked murein units, tripeptide crosslinked tripeptide (A2pm->A2pm) (middle of chain) => Two linked disacharide tripeptide murein units (uncrosslinked, middle of chain)  (periplasm)
   Genes: k141_125_177 or k141_63_148 or k141_95_76

34. Murein lytic transglycosylase (murein3p3p) (periplasm)
   Two linked disacharide tripeptide murein units (uncrosslinked, middle of chain) => 2 N-Acetyl-D-glucosamine(anhydrous)N-Acetylmuramyl-tripeptide  (periplasm)
   Genes: k141_168_59 or k141_60_9 or k141_63_145

35. Murein L,D-endopeptidase (murein5px3p) (periplasm)
   H2O + Two disacharide linked murein units, pentapeptide corsslinked tripeptide (A2pm->A2pm) (middle of chain) => Two linked disacharide pentapeptide and tripeptide murein units (uncrosslinked, middle of chain)  (periplasm)
   Genes: k141_125_177 or k141_63_148 or k141_95_76

Genes: k141_156_98, k141_8_55, k141_106_106, k141_125_222, k141_15_53, k141_125_270, k141_125_356, k141_166_119, k141_63_131, k141_156_204, k141_63_148, k141_125_177, k141_95_76, k141_168_59, k141_60_9, k141_63_145, k141_125_105